Nucleotide Salvage Pathway in an organism or community that the file does not name
Subsystem of ModelinRefCondition_mgdg183_6_9_12_c (bgoli/cbmpy-dev), a genome-scale metabolic model of an organism or community that the file does not name. It holds 40 reactions.
The model file names no subsystems; reactions are grouped by the subsystem or pathway that their identifiers have in BiGG, VMH, KEGG or MetaCyc, so a group may be only a fragment of its pathway.

1. nicotinate-nucleotide adenylyltransferase reversible, EC 2.7.7.1, 2.7.7.18
   ATP + H+ + Nicotinate D-ribonucleotide <=> Diphosphate + Deamino-NAD+  (cytosol)

2. 5'-nucleotidase (AMP), EC 3.1.3.5
   H2O + AMP => Phosphate + Adenosine  (cytosol)

3. purine-nucleoside phosphorylase (Adenosine), EC 2.4.2.1
   Phosphate + Adenosine <=> Adenine + alpha-D-Ribose 1-phosphate  (cytosol)

4. adenine phosphoribosyltransferase, EC 2.4.2.7, 2.4.2.8
   Adenine + 5-Phospho-alpha-D-ribose 1-diphosphate => Diphosphate + AMP  (cytosol)

5. ribonucleoside-diphosphate reductase (UDP), EC 1.17.4.1
   UDP + Reduced thioredoxin => H2O + dUDP + Oxidized thioredoxin  (cytosol)

6. nucleoside-diphosphate kinase (ATP_dUDP), EC 2.7.4.6
   ATP + dUDP <=> ADP + dUTP  (cytosol)

7. uridylate kinase (dUMP), EC 2.7.4.13, 2.7.4.4, 2.7.4.9
   ATP + dUMP <=> ADP + dUDP  (cytosol)

8. thymidylate synthase, EC 2.1.1.45
   5,10-Methylenetetrahydrofolate + dUMP => 7,8-Dihydrofolate + dTMP  (cytosol)

9. dTMP kinase, EC 2.7.4.12, 2.7.4.13, 2.7.4.9
   ATP + dTMP <=> ADP + dTDP  (cytosol)

10. nucleoside-diphosphate kinase (ATP_dTDP), EC 2.7.4.6
   ATP + dTDP <=> ADP + dTTP  (cytosol)

11. nucleoside-diphosphate kinase (ATP_UDP), EC 2.7.4.6
   ATP + UDP <=> ADP + UTP  (cytosol)

12. Nucleoside triphosphate pyrophosphorylase (utp), EC 3.6.1.8, 3.6.1.9
   H2O + UTP => H+ + Diphosphate + UMP  (cytosol)

13. UMP kinase, EC 2.7.4.14, 2.7.4.22, 2.7.4.4
   ATP + UMP <=> ADP + UDP  (cytosol)

14. nucleoside-diphosphate kinase (ATP_GDP), EC 2.7.4.6
   ATP + GDP <=> ADP + GTP  (cytosol)

15. pyruvate kinase(3), EC 2.7.1.40
   H+ + GDP + Phosphoenolpyruvate => GTP + Pyruvate  (cytosol)

16. pyruvate kinase(2), EC 2.7.1.40
   H+ + Phosphoenolpyruvate + UDP => Pyruvate + UTP  (cytosol)

17. guanylate cyclase, EC 4.6.1.1, 4.6.1.2
   GTP => Diphosphate + 3',5'-Cyclic GMP  (cytosol)

18. ADPribose diphosphatase, EC 3.6.1.13
   H2O + ADPribose => 2 H+ + AMP + alpha-D-Ribose 5-phosphate  (cytosol)

19. thymidine kinase (ATP_thymidine), EC 2.7.1.145, 2.7.1.21
   ATP + Thymidine => ADP + H+ + dTMP  (cytosol)

20. Nucleoside triphosphate pyrophosphorylase (itp), EC 3.6.1.-, 3.6.1.8, 3.6.1.9
   ITP + H2O => IMP + Diphosphate + H+  (cytosol)

21. ribonucleoside-diphosphate reductase (GDP), EC 1.17.4.1
   GDP + Reduced thioredoxin => H2O + dGDP + Oxidized thioredoxin  (cytosol)

22. nucleoside-diphosphate kinase (ATP_dGDP), EC 2.7.4.6
   ATP + dGDP <=> ADP + dGTP  (cytosol)

23. Nucleoside triphosphate tripolyhydrolase, EC 3.1.5.1
   H2O + dGTP => Inorganic triphosphate + Deoxyguanosine  (cytosol)

24. ribonucleoside-diphosphate reductase (ADP), EC 1.17.4.1
   ADP + Reduced thioredoxin => H2O + dADP + Oxidized thioredoxin  (cytosol)

25. nucleoside-diphosphate kinase (ATP_dADP), EC 2.7.4.6
   ATP + dADP <=> ADP + dATP  (cytosol)

26. cytidylate kinase (CMP), EC 2.7.4.14, 2.7.4.25
   ATP + CMP <=> ADP + CDP  (cytosol)

27. nucleoside-diphosphate kinase (ATP_CDP), EC 2.7.4.6
   ATP + CDP <=> ADP + CTP  (cytosol)

28. Nucleoside triphosphate pyrophosphorylase (ctp), EC 3.6.1.65, 3.6.1.8, 3.6.1.9
   H2O + CTP => H+ + Diphosphate + CMP  (cytosol)

29. pyruvate kinase(4), EC 2.7.1.40
   H+ + CDP + Phosphoenolpyruvate => Pyruvate + CTP  (cytosol)

30. ribonucleoside-diphosphate reductase (CDP), EC 1.17.4.1
   CDP + Reduced thioredoxin => H2O + dCDP + Oxidized thioredoxin  (cytosol)

31. nucleoside-diphosphate kinase (ATP_dCDP), EC 2.7.4.6
   ATP + dCDP <=> ADP + dCTP  (cytosol)

32. dCTP deaminase, EC 3.5.4.13
   H+ + H2O + dCTP => Ammonium + dUTP  (cytosol)

33. 5'-nucleotidase (CMP), EC 3.1.3.5, 3.1.3.91
   H2O + CMP => Phosphate + Cytidine  (cytosol)

34. adenylate kinase, EC 2.7.4.3
   ATP + AMP <=> 2 ADP  (cytosol)

35. Nucleoside triphosphate pyrophosphorylase (gtp), EC 3.6.1.-, 3.6.1.8, 3.6.1.9
   H2O + GTP => H+ + Diphosphate + GMP  (cytosol)

36. guanylate kinase (GMP_ATP), EC 2.7.4.8
   ATP + GMP <=> ADP + GDP  (cytosol)

37. adenylate cyclase, EC 4.6.1.1
   ATP => Diphosphate + 3',5'-Cyclic AMP, Adenosine 3[-,5[-cyclic monophosphate, Cyclic adenylic acid  (cytosol)

38. AMP nucleosidase, EC 3.2.2.4
   H2O + AMP => alpha-D-Ribose 5-phosphate + Adenine  (cytosol)

39. Cytosine deaminase, EC 3.5.4.1
   H+ + H2O + Cytosine => Ammonium + Uracil  (cytosol)

40. uracil phosphoribosyltransferase, EC 2.4.2.9
   5-Phospho-alpha-D-ribose 1-diphosphate + Uracil => Diphosphate + UMP  (cytosol)